Path2Models BMID000000141875: Reactions with no subsystem (part 4 of 6)
Organism: Pseudomonas putida (strain KT2440)
897 reactions and 722 genes.

reaction | equation | compartment | EC | gene rule | PMID
RXN-13909 | q-10-formyldihydrofolate: C20H19N7O7 + NADH(2-) + H(+) <-> 10-formyltetrahydrofolate(2-) + NAD(+) | intracellular | - | MetaCyc_GIXO_2505_MONOMER | -
MNXR62026_i | (6S)-5,6,7,8-tetrahydrofolate + N-formylmethionyl-tRNA(fMet) <-> 10-formyltetrahydrofolate(2-) + L-methionyl-tRNA(fMet) | intracellular | 2.1.2.9 | MetaCyc_GIXO_67_MONOMER | -
MNXR64148_i | H2O + fatty aldehyde + NAD(+) <-> 2 H(+) + NADH(2-) + a straight chain 2,3,4-saturated fatty acid | intracellular | 1.2.1.- | - | -
MNXR64149_i | diphosphate(3-) + AMP + a straight chain 2,3,4-saturated fatty acyl CoA <-> CoA + ATP + a straight chain 2,3,4-saturated fatty acid | intracellular | 6.2.1.- | MetaCyc_GIXO_2100_MONOMER or MetaCyc_GIXO_2785_MONOMER or MetaCyc_GIXO_3800_MONOMER or MetaCyc_GIXO_4636_MONOMER or MetaCyc_GIXO_4637_MONOMER | -
MNXR62107_i | H2O + NAD(+) + a primary alcohol <-> H(+) + NADH(2-) + alkyl hydroperoxide | intracellular | 1.8.1.- | MetaCyc_GIXO_1274_MONOMER or MetaCyc_GIXO_1687_MONOMER or MetaCyc_GIXO_2495_MONOMER or MetaCyc_GIXO_2512_MONOMER or MetaCyc_GIXO_2513_MONOMER or MetaCyc_GIXO_3035_MONOMER or MetaCyc_GIXO_3715_MONOMER | -
MNXR57437_i | A + alkyl hydroperoxide <-> 2 a primary alcohol | intracellular | 1.11.2.3 | MetaCyc_GIXO_243_MONOMER | -
MNXR56440_i: phosphate-monoester phosphohydrolase | a primary alcohol + phosphate <-> phosphate monoester (0) + H2O | intracellular | 3.1.3.1, 3.1.3.2 | MetaCyc_GIXO_913_MONOMER or MetaCyc_GIXO_1661_MONOMER | -
MNXR59196_i: Glycerophosphodiester glycerophosphohydrolase | H2O + glycerol 1-phosphodiester <-> H(+) + sn-glycerol 3-phosphate(2-) + a primary alcohol | intracellular | 3.1.4.46 | MetaCyc_GIXO_2215_MONOMER | -
MNXR59606_i: alkane,reduced-flavoprotein:oxygen oxidoreductase (RH-hydroxylating) | H2O + an oxidized flavoprotein + a primary alcohol <-> a reduced flavoprotein + A + dioxygen | intracellular | 1.14.14.1 | MetaCyc_GIXO_2006_MONOMER | -
MNXR61712_i | an N-acetyl-β-D-hexosaminide + H2O <-> an N-acetyl-β-D-hexosamine + A | intracellular | 3.2.1.52 | MetaCyc_GIXO_2208_MONOMER | -
MNXR20883_i | H(+) + 6-chloro-2-hydroxy-4-carboxymuconate-6-semialdehyde <-> dioxygen + 5-chloroprotocatechuate | intracellular | 1.13.11.8 | MetaCyc_GIXO_2594_MONOMER | -
RXN-13991 | a 7,8-dihydroxy-long-chain acyl-[acp]: + dioxygen + a reduced flavodoxin <-> 7-oxoheptanoyl-[acyl-carrier-protein]: + an n-alkanal + 2 H2O + an oxidized flavodoxin | intracellular | - | - | -
RXN-13834 | acyl-[acyl-carrier protein] + 2 a reduced flavodoxin + 3 dioxygen <-> a pimelyl-[acp] + an n-alkanal + 2 an oxidized flavodoxin + 3 H2O + H(+) | intracellular | - | - | -
RXN-13837 | 7-oxoheptanoyl-[acyl-carrier-protein]: + an oxidized flavodoxin + H2O <-> a pimelyl-[acp] + a reduced flavodoxin + H(+) | intracellular | - | - | -
RXN-13836 | a 7-hydroxy-long-chain acyl-[acp]: + a reduced flavodoxin + dioxygen <-> a 7,8-dihydroxy-long-chain acyl-[acp]: + an oxidized flavodoxin + H2O | intracellular | - | - | -
RXN-13835 | acyl-[acyl-carrier protein] + a reduced flavodoxin + dioxygen <-> a 7-hydroxy-long-chain acyl-[acp]: + an oxidized flavodoxin + H2O | intracellular | - | - | -
MNXR24363_i | H2O + dCTP(3-) + an oxidized flavodoxin <-> a reduced flavodoxin + CTP(3-) | intracellular | - | - | -
MNXR24364_i | H2O + an oxidized flavodoxin + dUTP(3-) <-> UTP (3-) + a reduced flavodoxin | intracellular | - | - | -
MNXR24365_i | H2O + dATP + an oxidized flavodoxin <-> ATP + a reduced flavodoxin | intracellular | - | - | -
MNXR24366_i | H2O + dGTP(3-) + an oxidized flavodoxin <-> a reduced flavodoxin + GTP | intracellular | - | - | -
MNXR14429_i | H(+) + 2 H(+) + UMP(2-) + 2 phosphate <-> UTP (3-) + 2 H2O | intracellular | 3.1.3.2, 3.6.1.29, 3.6.1.5 | - | -
MNXR24870_i | diphosphate(3-) + a uridylylated PII protein <-> a PII protein + UTP (3-) | intracellular | 2.7.7.59 | MetaCyc_GIXO_1630_MONOMER | -
MNXR24844_i | ATP + a tRNA precursor + 2 CTP(3-) <-> 3 diphosphate(3-) + a tRNA containing a 3' CCA end | intracellular | 2.7.7.72 | MetaCyc_GIXO_405_MONOMER | -
MNXR64146_i | diphosphate(3-) + AMP + a (R)-2-hydroxy straight chain 2,3,4-saturated fatty acyl CoA <-> CoA + ATP + a (R)-2-hydroxy straight chain 2,3,4-saturated fatty acid | intracellular | 6.2.1.- | - | -
MNXR20434_i | ATP + a glutamine synthase <-> diphosphate(3-) + adenylyl-glutamine synthase | intracellular | 2.7.7.42 | MetaCyc_GIXO_350_MONOMER | -
MNXR8828_i: GTP:GTP guanylyltransferase | 2 diphosphate(3-) + c-di-GMP(2-) <-> 2 GTP | intracellular | 2.7.7.65 | MetaCyc_GIXO_1187_MONOMER or MetaCyc_GIXO_2486_MONOMER | -
MNXR55232_i | 2-Amino-4-hydroxy-6-hydroxymethyl-7,8-dihydropteridine diphosphate + 4-(β-D-ribofuranosyl)aminobenzene-5'-phosphate <-> 2 H(+) + diphosphate(3-) + 7,8-H2pterin-6-yl-methyl-4-(β-D-ribofuranosyl)aminobenzene 5'-phosphate | intracellular | - | MetaCyc_GIXO_4811_MONOMER | -
MNXR59141_i: Deoxynucleoside triphosphate:DNA deoxynucleotidyltransferase | 2'-deoxyribonucleoside triphosphate + DNA <-> diphosphate(3-) + DNA | intracellular | 2.7.7.31, 2.7.7.49, 2.7.7.7 | MetaCyc_GIXO_123_MONOMER or MetaCyc_GIXO_363_MONOMER or MetaCyc_GIXO_1011_MONOMER or MetaCyc_GIXO_2344_MONOMER or MetaCyc_GIXO_4221_MONOMER or MetaCyc_GIXO_4862_MONOMER or MetaCyc_GIXO_4890_MONOMER or MetaCyc_GIXO_11_MONOMER or MetaCyc_GIXO_1241_MONOMER or MetaCyc_GIXO_1647_MONOMER or MetaCyc_GIXO_2017_MONOMER or MetaCyc_GIXO_2466_MONOMER or MetaCyc_GIXO_3195_MONOMER or MetaCyc_GIXO_4349_MONOMER | -
MNXR36846_i | DNA <-> DNA + a nucleoside monophosphate | intracellular | 3.1.11.2 | MetaCyc_GIXO_2783_MONOMER or MetaCyc_GIXO_5388_MONOMER or MetaCyc_GIXO_2966_MONOMER | -
MNXR36394_i: 5'-ribonucleotide phosphohydrolase | H2O + a nucleoside monophosphate <-> ribonucleoside + phosphate | intracellular | 3.1.3.31, 3.1.3.5 | MetaCyc_GIXO_1455_MONOMER or MetaCyc_GIXO_2607_MONOMER | -
MNXR61639_i | H2O + oligonucleotide <-> a nucleoside monophosphate | intracellular | 3.1.13.3 | MetaCyc_GIXO_4998_MONOMER | -
RXN0-7023 | RNase R degradation substrate RNA: + H2O <-> a nucleoside monophosphate + a diribonucleotide: | intracellular | - | MetaCyc_GIXO_4974_MONOMER | -
MNXR37948_i | DNA <-> a nucleoside monophosphate | intracellular | 3.1.11.- | MetaCyc_GIXO_2344_MONOMER | -
MNXR38002_i | a tRNA precursor with a short 3' extension <-> an uncharged tRNA + a nucleoside monophosphate | intracellular | 3.1.13.5 | MetaCyc_GIXO_4678_MONOMER | -
MNXR24308_i | a tRNA precursor with a 5' extension <-> a single-stranded RNA + an uncharged tRNA | intracellular | 3.1.26.5 | MetaCyc_GIXO_1117_MONOMER or MetaCyc_GIXO_4112_MONOMER or MetaCyc_GIXO_8_MONOMER | -
MNXR19665_i | a tRNA precursor with a 5' extension and a short 3' extension <-> a single-stranded RNA + a tRNA precursor with a short 3' extension | intracellular | 3.1.26.5 | MetaCyc_GIXO_1117_MONOMER or MetaCyc_GIXO_4112_MONOMER or MetaCyc_GIXO_8_MONOMER | -
MNXR19663_i | RNase III mRNA processing substrate <-> RNase III processing product mRNA + 2 a single-stranded RNA | intracellular | 3.1.26.3 | MetaCyc_GIXO_34_MONOMER or MetaCyc_GIXO_1117_MONOMER or MetaCyc_GIXO_4112_MONOMER or MetaCyc_GIXO_1474_MONOMER | -
MNXR19661_i | RNase E degradation substrate mRNA <-> a single-stranded RNA | intracellular | 3.1.26.12 | MetaCyc_GIXO_1117_MONOMER or MetaCyc_GIXO_4112_MONOMER | -
MNXR24321_i | RNase E mRNA processing substrate <-> RNase E processing product mRNA + a single-stranded RNA | intracellular | 3.1.26.12 | MetaCyc_GIXO_1117_MONOMER or MetaCyc_GIXO_4112_MONOMER | -
MNXR24322_i | 5S rRNA + 2 a single-stranded RNA <-> 9S rRNA | intracellular | 3.1.26.12 | MetaCyc_GIXO_1117_MONOMER or MetaCyc_GIXO_4112_MONOMER | -
MNXR24323_i | RNase G degradation substrate mRNA <-> 2 a single-stranded RNA | intracellular | 3.1.26.12 | MetaCyc_GIXO_1117_MONOMER or MetaCyc_GIXO_4112_MONOMER | -
MNXR38000_i | ribonucleoside diphosphate + an uncharged tRNA <-> a tRNA precursor with a short 3' extension + phosphate | intracellular | 2.7.7.56 | MetaCyc_GIXO_5390_MONOMER | -
MNXR61640_i | a nucleoside monophosphate + polynucleotide <-> a tRNA precursor | intracellular | 3.1.13.5 | MetaCyc_GIXO_4678_MONOMER | -
MNXR38001_i | a tRNA precursor with a 5' extension and a short 3' extension <-> a tRNA precursor with a 5' extension + a nucleoside monophosphate | intracellular | 3.1.13.5 | MetaCyc_GIXO_4678_MONOMER | -
MNXR37999_i | ribonucleoside diphosphate + a tRNA precursor with a 5' extension <-> a tRNA precursor with a 5' extension and a short 3' extension + phosphate | intracellular | 2.7.7.56 | MetaCyc_GIXO_5390_MONOMER | -
MNXR24313_i | a polycistronic tRNA precursor <-> a tRNA precursor with a 5' extension and a short 3' extension + a polycistronic tRNA precursor | intracellular | 3.1.26.12 | MetaCyc_GIXO_1117_MONOMER or MetaCyc_GIXO_4112_MONOMER | -
MNXR37998_i | a tRNA precursor with a 5' extension and a long 3' trailer <-> a tRNA precursor with a 5' extension and a short 3' extension + a nucleoside monophosphate | intracellular | 3.1.13.1 | MetaCyc_GIXO_1117_MONOMER or MetaCyc_GIXO_4112_MONOMER | -
MNXR61655_i | H2O + a RNA-DNA hybrid <-> DNA + a nucleoside monophosphate | intracellular | 3.1.26.4 | MetaCyc_GIXO_1646_MONOMER or MetaCyc_GIXO_4222_MONOMER | -
MNXR62054_i | H2O + a dinucleotide (nucleic acid) <-> 2 H(+) + 2 a nucleoside monophosphate | intracellular | 3.6.1.9 | MetaCyc_GIXO_1770_MONOMER | -
MNXR36946_i | H2O + ribonucleoside triphosphate <-> H(+) + diphosphate(3-) + a nucleoside monophosphate | intracellular | 3.6.1.19 | MetaCyc_GIXO_1698_MONOMER | -
MNXR61634_i | H2O + DNA <-> DNA + a nucleoside monophosphate | intracellular | 3.1.11.1 | MetaCyc_GIXO_1405_MONOMER | -
MNXR36848_i | a nucleoside monophosphate <-> RNase II degradation substrate mRNA | intracellular | 3.1.13.1 | MetaCyc_GIXO_1117_MONOMER or MetaCyc_GIXO_4112_MONOMER | -
MNXR61637_i | H2O + single-stranded DNA <-> a single-stranded oligodeoxyribonucleotide + a nucleoside monophosphate | intracellular | 3.1.11.6 | MetaCyc_GIXO_547_MONOMER or MetaCyc_GIXO_1059_MONOMER | -
MNXR37944_i | a tRNA precursor with a 5' extension and a long 3' trailer <-> a tRNA precursor with a 5' extension + a nucleoside monophosphate | intracellular | 3.1.13.1 | MetaCyc_GIXO_4112_MONOMER | -
MNXR61738_i | DNA + an alkylated nucleobase <-> an alkylated DNA + H2O | intracellular | 3.2.2.21 | MetaCyc_GIXO_735_MONOMER or MetaCyc_GIXO_4906_MONOMER | -
MNXR36914_i | DNA + 2,6-diamino-5-formamido-4-hydroxypyrimidine <-> a DNA containing ring-opened 7-methylguanine + H2O | intracellular | 3.2.2.23 | MetaCyc_GIXO_5221_MONOMER | -
MNXR62071_i | ATP + messenger RNA <-> diphosphate(3-) + messenger RNA | intracellular | 2.7.7.19 | MetaCyc_GIXO_4789_MONOMER | -
MNXR55353_i | diphosphate(3-) + (Z)-15-tetracosenoyl-CoA + AMP <-> CoA + ATP + nervonate | intracellular | 6.2.1.3 | MetaCyc_GIXO_2100_MONOMER or MetaCyc_GIXO_2785_MONOMER or MetaCyc_GIXO_3800_MONOMER or MetaCyc_GIXO_4636_MONOMER or MetaCyc_GIXO_4637_MONOMER | -
RXN66-484 | pristanate + CoA + ATP <-> pristanoyl-CoA + diphosphate(3-) + AMP | intracellular | - | MetaCyc_GIXO_2100_MONOMER or MetaCyc_GIXO_2785_MONOMER or MetaCyc_GIXO_3800_MONOMER or MetaCyc_GIXO_4636_MONOMER or MetaCyc_GIXO_4637_MONOMER | -
RXN66-480 | phytenate: C20H37O2 + ATP + CoA <-> phytenoyl-CoA: C41H68N7O17P3S + AMP + diphosphate(3-) | intracellular | - | MetaCyc_GIXO_2100_MONOMER or MetaCyc_GIXO_2785_MONOMER or MetaCyc_GIXO_3800_MONOMER or MetaCyc_GIXO_4636_MONOMER or MetaCyc_GIXO_4637_MONOMER | -
MNXR2041_i | diphosphate(3-) + AMP + octanoyl-CoA(4-) <-> CoA + ATP + octanoate | intracellular | 6.2.1.2, 6.2.1.3 | MetaCyc_GIXO_2100_MONOMER or MetaCyc_GIXO_2785_MONOMER or MetaCyc_GIXO_3800_MONOMER or MetaCyc_GIXO_4636_MONOMER or MetaCyc_GIXO_4637_MONOMER | -
MNXR20704_i | H2O + octanal + NAD(+) <-> 2 H(+) + NADH(2-) + octanoate | intracellular | 1.2.1.3 | MetaCyc_GIXO_563_MONOMER or MetaCyc_GIXO_2563_MONOMER or MetaCyc_GIXO_2661_MONOMER or MetaCyc_GIXO_2665_MONOMER or MetaCyc_GIXO_2756_MONOMER or MetaCyc_GIXO_2770_MONOMER or MetaCyc_GIXO_3227_MONOMER or MetaCyc_GIXO_3346_MONOMER or MetaCyc_GIXO_3539_MONOMER or MetaCyc_GIXO_3722_MONOMER or MetaCyc_GIXO_4026_MONOMER or MetaCyc_GIXO_5354_MONOMER or MetaCyc_GIXO_5374_MONOMER or MetaCyc_GIXO_5468_MONOMER | -
MNXR62610_i | H(+) + NADH(2-) + 3-oxodecanoyl-CoA <-> (S)-3-hydroxydecanoyl-CoA + NAD(+) | intracellular | 1.1.1.35 | MetaCyc_GIXO_2109_MONOMER or MetaCyc_GIXO_2199_MONOMER | -
MNXR62629_i | H(+) + NADH(2-) + 3-oxohexanoyl-CoA <-> (S)-3-hydroxyhexanoyl-CoA + NAD(+) | intracellular | 1.1.1.35 | MetaCyc_GIXO_2109_MONOMER or MetaCyc_GIXO_2199_MONOMER | -
MNXR21331_i | H(+) + NADH(2-) + 4-hydroxybenzoyl-acetyl-CoA <-> 3-(4-hydroxyphenyl)-3-hydroxy-propionyl-CoA + NAD(+) | intracellular | 1.1.1.35 | MetaCyc_GIXO_2109_MONOMER or MetaCyc_GIXO_3831_MONOMER or MetaCyc_GIXO_2199_MONOMER | -
MNXR21330_i | H2O + 4-coumaroyl-CoA <-> 3-(4-hydroxyphenyl)-3-hydroxy-propionyl-CoA | intracellular | 4.2.1.17 | MetaCyc_GIXO_1453_MONOMER or MetaCyc_GIXO_2280_MONOMER or MetaCyc_GIXO_3346_MONOMER or MetaCyc_GIXO_3360_MONOMER or MetaCyc_GIXO_3802_MONOMER or MetaCyc_GIXO_3808_MONOMER or MetaCyc_GIXO_1890_MONOMER or MetaCyc_GIXO_3359_MONOMER or MetaCyc_GIXO_3434_MONOMER or MetaCyc_GIXO_4109_MONOMER | -
MNXR22345_i | H(+) + NADH(2-) + 3-[(3aS,4S,5R,7aS)-5-hydroxy-7a-methyl-1-oxo-octahydro-1H-inden-4-yl]-3-oxopropanoyl-CoA <-> NAD(+) + 3-[(3aS,4S,5R,7aS)-5-hydroxy-7a-methyl-1-oxo-octahydro-1H-inden-4-yl]-3-hydroxypropanoyl-CoA | intracellular | 1.1.1.35 | MetaCyc_GIXO_2109_MONOMER or MetaCyc_GIXO_3831_MONOMER or MetaCyc_GIXO_2199_MONOMER | -
MNXR22344_i | H2O + (2E)-3-[(3aS,4S,5R,7aS)-5-hydroxy-7a-methyl-1-oxo-octahydro-1H-inden-4-yl]prop-2-enoyl-CoA <-> 3-[(3aS,4S,5R,7aS)-5-hydroxy-7a-methyl-1-oxo-octahydro-1H-inden-4-yl]-3-hydroxypropanoyl-CoA | intracellular | 4.2.1.- | - | -
MNXR62429_i | H(+) + NADH(2-) + acetoacetyl-CoA <-> (S)-3-hydroxybutanoyl-CoA(4-) + NAD(+) | intracellular | 1.1.1.35 | MetaCyc_GIXO_2109_MONOMER or MetaCyc_GIXO_2199_MONOMER | -
MNXR61626_i | H(+) + NADPH + acetoacetyl-CoA <-> (S)-3-hydroxybutanoyl-CoA(4-) + NADP(+) | intracellular | 1.1.1.157 | MetaCyc_GIXO_3831_MONOMER or MetaCyc_GIXO_312_MONOMER or MetaCyc_GIXO_3358_MONOMER | -
RXN-14023 | glycolaldehyde + H(+) + NADPH <-> ethylene glycol + NADP(+) | intracellular | - | MetaCyc_GIXO_563_MONOMER or MetaCyc_GIXO_2563_MONOMER or MetaCyc_GIXO_2661_MONOMER or MetaCyc_GIXO_2665_MONOMER or MetaCyc_GIXO_2756_MONOMER or MetaCyc_GIXO_2770_MONOMER or MetaCyc_GIXO_3227_MONOMER or MetaCyc_GIXO_3346_MONOMER or MetaCyc_GIXO_3539_MONOMER or MetaCyc_GIXO_3722_MONOMER or MetaCyc_GIXO_4026_MONOMER or MetaCyc_GIXO_5354_MONOMER or MetaCyc_GIXO_5374_MONOMER or MetaCyc_GIXO_5468_MONOMER | -
MNXR62516_i | H(+) + H(+) + apo-4'-lycopenoate + NADPH <-> apo-4'-lycopenal + H2O + NADP(+) | intracellular | 1.2.1.- | MetaCyc_GIXO_563_MONOMER or MetaCyc_GIXO_2563_MONOMER or MetaCyc_GIXO_2661_MONOMER or MetaCyc_GIXO_2665_MONOMER or MetaCyc_GIXO_2756_MONOMER or MetaCyc_GIXO_2770_MONOMER or MetaCyc_GIXO_3227_MONOMER or MetaCyc_GIXO_3346_MONOMER or MetaCyc_GIXO_3539_MONOMER or MetaCyc_GIXO_3722_MONOMER or MetaCyc_GIXO_4026_MONOMER or MetaCyc_GIXO_5354_MONOMER or MetaCyc_GIXO_5374_MONOMER or MetaCyc_GIXO_5468_MONOMER | -
MNXR7238_i: hexadecanal:NADP+ delta2-oxidoreductase | H(+) + trans-hexadec-2-enal + NADPH <-> NADP(+) + hexadecanal | intracellular | 1.3.1.27 | MetaCyc_GIXO_1341_MONOMER | -
MNXR60398_i: n-alkanal:NADP+ 2-oxidoreductase | H(+) + a 2-alkenal + NADPH <-> an n-alkanal + NADP(+) | intracellular | 1.3.1.74 | MetaCyc_GIXO_1341_MONOMER | -
MNXR5632_i | H(+) + oxalatosuccinate(3-) + NADPH <-> D-threo-isocitrate(3-) + NADP(+) | intracellular | 1.1.1.-, 1.1.1.42 | MetaCyc_GIXO_4090_MONOMER or MetaCyc_GIXO_4091_MONOMER | -
MNXR444_i | H2O + cis-aconitate(3-) <-> D-threo-isocitrate(3-) | intracellular | 4.2.1.3 | MetaCyc_GIXO_2174_MONOMER or MetaCyc_GIXO_2408_MONOMER or MetaCyc_GIXO_2411_MONOMER | -
RXN-14047 | citrate <-> D-threo-isocitrate(3-) | intracellular | - | MetaCyc_GIXO_2174_MONOMER or MetaCyc_GIXO_2408_MONOMER or MetaCyc_GIXO_2411_MONOMER | -
MNXR3069_i | D-threo-isocitrate(3-) + NADP(+) <-> CO(2) + 2-oxoglutarate + NADPH | intracellular | 1.1.1.42 | MetaCyc_GIXO_4090_MONOMER or MetaCyc_GIXO_4091_MONOMER | -
MNXR61480_i | CO(2) + 2 reduced ferredoxin + succinyl-CoA <-> CoA + 2 oxidized ferredoxin + 2-oxoglutarate | intracellular | 1.2.7.3 | - | -
MNXR61625_i | CoA + 2-oxoglutarate + NAD(+) <-> NADH(2-) + CO(2) + succinyl-CoA | intracellular | - | MetaCyc_GIXO_4267_MONOMER | -
MNXR62033_i | (R)-methylmalonyl-CoA <-> succinyl-CoA | intracellular | 5.4.99.2 | - | -
MNXR61980_i | CoA + O-succinyl-L-homoserinate(1-) <-> L-homoserine zwitterion + succinyl-CoA | intracellular | 2.3.1.46 | - | -
MNXR64187_i | ADP + phosphate + succinyl-CoA <-> CoA + succinate(2-) + ATP | intracellular | 6.2.1.5 | MetaCyc_GIXO_4265_MONOMER or MetaCyc_GIXO_4266_MONOMER | -
MNXR15065_i: R02508 | H(+) + succinate(2-) + cystathionine <-> L-cysteine zwitterion + O-succinyl-L-homoserinate(1-) | intracellular | 2.5.1.48 | PP_0659 | -
RXN-14048 | L-cystathionine dizwitterion <-> H(+) + 2-aminobut-2-enoate: C4H6NO2 + L-cysteine zwitterion | intracellular | - | MetaCyc_GIXO_4681_MONOMER | -
MNXR21031_i | (5-hydroxyindol-3-yl)acetaldehyde + L-cysteine zwitterion <-> 5-hydroxyindole thiazolidine carboxylate + H2O | intracellular | - | - | -
RXN-14049 | L-homoserine zwitterion <-> H(+) + 2-aminobut-2-enoate: C4H6NO2 + H2O | intracellular | - | MetaCyc_GIXO_4681_MONOMER | -
MNXR63861_i | propionate + succinyl-CoA <-> succinate(2-) + propanoyl-CoA | intracellular | 2.8.3.- | MetaCyc_GIXO_154_MONOMER | -
MNXR62625_i | CoA + β-ketovaleryl-CoA <-> acetyl-CoA(4-) + propanoyl-CoA | intracellular | 2.3.1.9 | MetaCyc_GIXO_2113_MONOMER or MetaCyc_GIXO_2278_MONOMER or MetaCyc_GIXO_600_MONOMER or MetaCyc_GIXO_4723_MONOMER | -
MNXR62028_i | CoA + 2-methylacetoacetyl-CoA(4-) <-> acetyl-CoA(4-) + propanoyl-CoA | intracellular | 2.3.1.9 | MetaCyc_GIXO_2113_MONOMER or MetaCyc_GIXO_2278_MONOMER or MetaCyc_GIXO_600_MONOMER or MetaCyc_GIXO_4723_MONOMER | -
MNXR62077_i | diphosphate(3-) + AMP + propanoyl-CoA <-> CoA + ATP + propionate | intracellular | 6.2.1.17 | MetaCyc_GIXO_4574_MONOMER | -
MNXR62031_i | H(+) + (S)-methylmalonyl-CoA <-> CO(2) + propanoyl-CoA | intracellular | 4.1.1.41 | MetaCyc_GIXO_4144_MONOMER | -
MNXR63862_i | H(+) + (R)-methylmalonyl-CoA <-> CO(2) + propanoyl-CoA | intracellular | 4.1.1.41 | MetaCyc_GIXO_4144_MONOMER | -
MNXR62080_i | H(+) + ADP + phosphate + (S)-methylmalonyl-CoA <-> ATP + bicarbonate + propanoyl-CoA | intracellular | 6.4.1.3 | MetaCyc_GIXO_4144_MONOMER | -
MNXR20175_i | H(+) + a carboxylated-biotinylated [BCCP dimer] + ADP + phosphate <-> ATP + bicarbonate + a biotinylated [BCCP dimer] | intracellular | 6.3.4.14 | MetaCyc_GIXO_4146_MONOMER | -
MNXR61852_i | H(+) + ADP + phosphate + malonyl-CoA <-> acetyl-CoA(4-) + ATP + bicarbonate | intracellular | 6.4.1.2 | MetaCyc_GIXO_4144_MONOMER or MetaCyc_GIXO_4146_MONOMER or MetaCyc_GIXO_576_MONOMER or MetaCyc_GIXO_577_MONOMER or MetaCyc_GIXO_1648_MONOMER or MetaCyc_GIXO_2054_MONOMER or MetaCyc_GIXO_5443_MONOMER | -
MNXR22346_i | H2O + 3-[(3aS,4S,5R,7aS)-5-hydroxy-7a-methyl-1-oxo-octahydro-1H-inden-4-yl]-3-oxopropanoyl-CoA <-> H(+) + 3-[(3aS,4S,5R,7aS)-5-hydroxy-7a-methyl-1-oxo-octahydro-1H-indene-4-carboxylate + acetyl-CoA(4-) | intracellular | 3.1.2.- | - | -
MNXR61851_i | CoA + acetoacetyl-CoA <-> 2 acetyl-CoA(4-) | intracellular | 2.3.1.9 | MetaCyc_GIXO_2113_MONOMER or MetaCyc_GIXO_2278_MONOMER or MetaCyc_GIXO_3431_MONOMER or MetaCyc_GIXO_3830_MONOMER or MetaCyc_GIXO_600_MONOMER or MetaCyc_GIXO_4723_MONOMER | -
MNXR62627_i | CoA + 3-oxohexanoyl-CoA <-> acetyl-CoA(4-) + butanoyl-CoA | intracellular | 2.3.1.16 | MetaCyc_GIXO_3431_MONOMER or MetaCyc_GIXO_3830_MONOMER or MetaCyc_GIXO_2200_MONOMER | -
MNXR22325_i | CoA + 3,22-dioxochol-4-en-24-oyl-CoA <-> acetyl-CoA(4-) + 3-oxo-23,24-bisnorchol-4-en-22-oyl-CoA | intracellular | 2.3.1.16 | MetaCyc_GIXO_1417_MONOMER or MetaCyc_GIXO_3356_MONOMER or MetaCyc_GIXO_3431_MONOMER or MetaCyc_GIXO_3830_MONOMER or MetaCyc_GIXO_2200_MONOMER | -
MNXR61995_i | CoA + 3-oxo-fatty acyl-CoA(4-) <-> acetyl-CoA(4-) + a 2,3,4-saturated fatty acyl CoA | intracellular | 2.3.1.16 | MetaCyc_GIXO_1417_MONOMER or MetaCyc_GIXO_3356_MONOMER or MetaCyc_GIXO_3431_MONOMER or MetaCyc_GIXO_3830_MONOMER or MetaCyc_GIXO_2200_MONOMER | -
MNXR61857_i | an oxidized electron-transfer flavoprotein + a 2,3,4-saturated fatty acyl CoA <-> a reduced electron-transfer flavoprotein + a trans-2-enoyl-CoA | intracellular | 1.3.8.- | MetaCyc_GIXO_158_MONOMER or MetaCyc_GIXO_378_MONOMER or MetaCyc_GIXO_380_MONOMER or MetaCyc_GIXO_1944_MONOMER or MetaCyc_GIXO_2101_MONOMER or MetaCyc_GIXO_2110_MONOMER or MetaCyc_GIXO_2279_MONOMER or MetaCyc_GIXO_2510_MONOMER or MetaCyc_GIXO_2869_MONOMER or MetaCyc_GIXO_3302_MONOMER or MetaCyc_GIXO_3335_MONOMER or MetaCyc_GIXO_3430_MONOMER or MetaCyc_GIXO_3568_MONOMER or MetaCyc_GIXO_3630_MONOMER or MetaCyc_GIXO_3714_MONOMER or MetaCyc_GIXO_3801_MONOMER or MetaCyc_GIXO_4143_MONOMER or MetaCyc_GIXO_4874_MONOMER or MetaCyc_GIXO_5044_MONOMER | -
MNXR20180_i | crotonoyl-CoA(4-) + a reduced electron-transfer flavoprotein <-> an oxidized electron-transfer flavoprotein + butanoyl-CoA | intracellular | 1.3.8.1 | - | -
MNXR63112_i | an oxidized electron-transfer flavoprotein + decanoyl-CoA <-> a reduced electron-transfer flavoprotein + trans-dec-2-enoyl-CoA | intracellular | 1.3.8.7 | MetaCyc_GIXO_158_MONOMER or MetaCyc_GIXO_378_MONOMER or MetaCyc_GIXO_380_MONOMER or MetaCyc_GIXO_1944_MONOMER or MetaCyc_GIXO_2101_MONOMER or MetaCyc_GIXO_2110_MONOMER or MetaCyc_GIXO_2279_MONOMER or MetaCyc_GIXO_2510_MONOMER or MetaCyc_GIXO_2869_MONOMER or MetaCyc_GIXO_3302_MONOMER or MetaCyc_GIXO_3335_MONOMER or MetaCyc_GIXO_3430_MONOMER or MetaCyc_GIXO_3568_MONOMER or MetaCyc_GIXO_3630_MONOMER or MetaCyc_GIXO_3714_MONOMER or MetaCyc_GIXO_3801_MONOMER or MetaCyc_GIXO_4143_MONOMER or MetaCyc_GIXO_4874_MONOMER or MetaCyc_GIXO_5044_MONOMER | -
MNXR62459_i | an oxidized electron-transfer flavoprotein + a medium-chain 2,3,4-saturated fatty acyl CoA <-> a reduced electron-transfer flavoprotein + a medium-chain trans-2,3-dehydroacyl-CoA | intracellular | 1.3.8.7 | MetaCyc_GIXO_158_MONOMER or MetaCyc_GIXO_378_MONOMER or MetaCyc_GIXO_380_MONOMER or MetaCyc_GIXO_1944_MONOMER or MetaCyc_GIXO_2101_MONOMER or MetaCyc_GIXO_2110_MONOMER or MetaCyc_GIXO_2279_MONOMER or MetaCyc_GIXO_2510_MONOMER or MetaCyc_GIXO_2869_MONOMER or MetaCyc_GIXO_3302_MONOMER or MetaCyc_GIXO_3335_MONOMER or MetaCyc_GIXO_3430_MONOMER or MetaCyc_GIXO_3568_MONOMER or MetaCyc_GIXO_3630_MONOMER or MetaCyc_GIXO_3714_MONOMER or MetaCyc_GIXO_3801_MONOMER or MetaCyc_GIXO_4143_MONOMER or MetaCyc_GIXO_4874_MONOMER or MetaCyc_GIXO_5044_MONOMER | -
MNXR61470_i | a reduced electron-transfer flavoprotein + L-glutamine residue <-> an ubiquinol + an oxidized electron-transfer flavoprotein | intracellular | 1.5.5.1 | MetaCyc_GIXO_4283_MONOMER | -
MNXR63912_i | H(+) + NADH(2-) + L-glutamine residue <-> an ubiquinol + NAD(+) | intracellular | 1.6.5.3, 1.6.5.9 | MetaCyc_GIXO_2247_MONOMER or MetaCyc_GIXO_4209_MONOMER | -
MNXR61961_i | beta-D-glucose + L-glutamine residue <-> an ubiquinol + D-glucono-1,5-lactone | intracellular | 1.1.5.2 | MetaCyc_GIXO_1485_MONOMER | -
MNXR61449_i | 2 a reduced c-type cytochrome + L-glutamine residue <-> an ubiquinol + 2 ferricytochrome c | intracellular | 1.10.2.2 | MetaCyc_GIXO_1357_MONOMER or MetaCyc_GIXO_1358_MONOMER or MetaCyc_GIXO_1359_MONOMER | -
MNXR63900_i | L-glutamine residue + sn-glycerol 3-phosphate(2-) <-> an ubiquinol + glycerone phosphate | intracellular | 1.1.5.3 | - | -
MNXR55516_i | Ubiquinone-8 + sn-glycerol 3-phosphate(2-) <-> ubiquinol-8 + glycerone phosphate | intracellular | 1.1.5.3, 1.1.99.5 | MetaCyc_GIXO_1105_MONOMER | -
MNXR49865_i | glycerone phosphate + an electron-transfer-related quinol <-> an electron-transfer-related quinone + sn-glycerol 3-phosphate(2-) | intracellular | 1.1.5.3 | MetaCyc_GIXO_1105_MONOMER | -
MNXR49244_i | pyruvate + an electron-transfer-related quinol <-> an electron-transfer-related quinone + (R)-lactate | intracellular | 1.1.5.- | MetaCyc_GIXO_1690_MONOMER or MetaCyc_GIXO_4831_MONOMER | -
MNXR62325_i | H2O + an electron-transfer-related quinone + a D-amino acid <-> NH4(+) + a 2-oxocarboxylate + an electron-transfer-related quinol | intracellular | 1.4.5.1 | MetaCyc_GIXO_4391_MONOMER | -
MNXR49238_i | NH4(+) + pyruvate + an electron-transfer-related quinol <-> D-alanine zwitterion + H2O + an electron-transfer-related quinone | intracellular | 1.4.5.- | - | -
MNXR62348_i | a peptidoglycan dimer (meso-diaminopimelate containing) + 2 H2O <-> a peptidoglycan with D,D cross-links (meso-diaminopimelate containing) + 2 D-alanine zwitterion + Undecaprenyl diphosphate | intracellular | 3.4.16.4 | MetaCyc_GIXO_2160_MONOMER or MetaCyc_GIXO_4897_MONOMER | -
MNXR62358_i | H(+) + a peptidoglycan with D,D cross-link (E. faecium) + 4 D-alanine zwitterion + Undecaprenyl diphosphate <-> 2 a peptidoglycan dimer (E. faeciums) + 3 H2O | intracellular | 3.4.16.4 | MetaCyc_GIXO_2160_MONOMER or MetaCyc_GIXO_4897_MONOMER | -
MNXR62357_i | H(+) + a peptidoglycan dimer (E. faeciums) + Undecaprenyl diphosphate <-> 2 N-acetylmuramoyl-L-alanyl-D-isoglutaminyl-N-(β-D-asparaginyl)-L-lysyl-D-alanyl-D-alanine-diphosphoundecaprenyl-N-acetylglucosamine | intracellular | 2.4.1.129 | MetaCyc_GIXO_1371_MONOMER | -
MNXR21397_i | H(+) + diphosphate(3-) + N-acetylmuramoyl-L-alanyl-D-isoglutaminyl-N-(β-D-asparaginyl)-L-lysyl-D-alanyl-D-alanine-diphosphoundecaprenyl-N-acetylglucosamine + AMP <-> N-acetylmuramoyl-L-alanyl-D-isoglutaminyl-N-(β-D-asparatyl)-L-lysyl-D-alanyl-D-alanine-diphosphoundecaprenyl-N-acetylglucosamine + NH4(+) + ATP | intracellular | 6.3.1.- | MetaCyc_GIXO_1795_MONOMER | -
MNXR37072_i | H2O + cystine zwitterion <-> NH4(+) + pyruvate + 3-disulfanyl-L-alanine zwitterion | intracellular | 4.4.1.- | MetaCyc_GIXO_4681_MONOMER | -
MNXR5580_i | NH4(+) + 2-oxobutanoate <-> L-homoserine zwitterion | intracellular | 4.4.1.1 | MetaCyc_GIXO_4681_MONOMER | -
MNXR24226_i | H(+) + NH4(+) <-> NH4(+) | intracellular | - | - | -
RXN-14033 | alpha-aminobutyric acid + H2O <-> 2-oxobutanoate + NH4(+) + 2 H(+) | intracellular | - | MetaCyc_GIXO_4681_MONOMER or MetaCyc_GIXO_1348_MONOMER | -
MNXR20390_i | a [glycine-cleavage complex H protein] N6-aminomethyldihydrolipoyl-L-lysine + (6S)-5,6,7,8-tetrahydrofolate <-> a [glycine-cleavage complex H protein] N6-dihydrolipoyl-L-lysine + NH4(+) + (6R)-5,10-methylenetetrahydrofolate | intracellular | 2.1.2.10 | MetaCyc_GIXO_1018_MONOMER or MetaCyc_GIXO_5290_MONOMER | -
MNXR23378_i | H(+) + NADH(2-) + a [glycine-cleavage complex H protein] N6-lipoyl-L-lysine <-> a [glycine-cleavage complex H protein] N6-dihydrolipoyl-L-lysine + NAD(+) | intracellular | 1.8.1.4 | - | -
MNXR22324_i | H(+) + NADH(2-) + 3,22-dioxochol-4-en-24-oyl-CoA <-> NAD(+) + 22-hydroxy-3-oxochol-4-en-24-oyl-CoA | intracellular | 1.1.1.35 | MetaCyc_GIXO_2109_MONOMER or MetaCyc_GIXO_3831_MONOMER or MetaCyc_GIXO_2199_MONOMER | -
MNXR61444_i | H(+) + NADH(2-) + 3-oxo-fatty acyl-CoA(4-) <-> a (3S)-3-hydroxyacyl-CoA + NAD(+) | intracellular | 1.1.1.211, 1.1.1.35 | MetaCyc_GIXO_2109_MONOMER or MetaCyc_GIXO_3831_MONOMER or MetaCyc_GIXO_2199_MONOMER | -
MNXR20333_i | H2O + a trans-2-enoyl-CoA <-> a (3S)-3-hydroxyacyl-CoA | intracellular | 4.2.1.17, 4.2.1.74 | MetaCyc_GIXO_1453_MONOMER or MetaCyc_GIXO_2280_MONOMER or MetaCyc_GIXO_3346_MONOMER or MetaCyc_GIXO_3360_MONOMER or MetaCyc_GIXO_3802_MONOMER or MetaCyc_GIXO_3808_MONOMER or MetaCyc_GIXO_1890_MONOMER or MetaCyc_GIXO_3359_MONOMER or MetaCyc_GIXO_3434_MONOMER or MetaCyc_GIXO_4109_MONOMER | -
MNXR20609_i | a (3R)-3-hydroxyacyl-CoA <-> a (3S)-3-hydroxyacyl-CoA | intracellular | 5.1.2.3 | MetaCyc_GIXO_2199_MONOMER | -
MNXR22320_i | H(+) + NADH(2-) + 3,24-dioxocholest-4-en-26-oyl-CoA <-> NAD(+) + 24-hydroxy-3-oxocholest-4-en-26-oyl-CoA | intracellular | 1.1.1.35 | MetaCyc_GIXO_2109_MONOMER or MetaCyc_GIXO_3831_MONOMER or MetaCyc_GIXO_2199_MONOMER | -
RXN0-7024 | (-)-ureidoglycolate + NAD(+) <-> oxalurate + NADH(2-) + H(+) | intracellular | - | MetaCyc_GIXO_3667_MONOMER | -
MNXR23091_i | 2 H2O + L-1-piperideine-6-carboxylate + NAD(+) <-> H(+) + NADH(2-) + L-2-aminoadipate | intracellular | 1.2.1.- | MetaCyc_GIXO_5354_MONOMER | -
MNXR3956_i: 3-methyl-2-oxobutanoate:NAD+ oxidoreductase (CoA-mehtylpropanoylating) | CoA + 3-methyl-2-oxobutanoate + NAD(+) <-> NADH(2-) + CO(2) + isobutyryl-CoA | intracellular | 1.2.1.25 | MetaCyc_GIXO_4482_MONOMER | -
MNXR731_i: R03758 | 2 H(+) + L-2-amino-3-oxobutanoate <-> ammonioacetone + CO(2) | intracellular | 1.1.1.103 | - | -
MNXR20554_i | (S)-3-methyl-2-oxovalerate + an [apo BCAA dehydrogenase E2 protein] N6-lipoyl-L-lysine <-> [lipoamide acyltransferase] N6-S-[2-methylbutanoyl]dihydrolipoyl-L-lysine + CO(2) | intracellular | 1.2.4.4 | MetaCyc_GIXO_571_MONOMER or MetaCyc_GIXO_4483_MONOMER | -
MNXR37192_i | 2-methylbutanoyl-CoA + an [apo BCAA dehydrogenase E2 protein] N6-dihydrolipoyl-L-lysine <-> [lipoamide acyltransferase] N6-S-[2-methylbutanoyl]dihydrolipoyl-L-lysine + CoA | intracellular | 2.3.1.168 | - | -
MNXR61463_i | H(+) + 3-methyl-2-oxobutanoate + an [apo BCAA dehydrogenase E2 protein] N6-lipoyl-L-lysine <-> an [apo BCAA dehydrogenase E2 protein] N6-S-[2-methylpropanoyl]dihydrolipoyl-L-lysine + CO(2) | intracellular | 1.2.4.4 | MetaCyc_GIXO_4481_MONOMER or MetaCyc_GIXO_4482_MONOMER | -
MNXR19382_i | isobutyryl-CoA + an [apo BCAA dehydrogenase E2 protein] N6-dihydrolipoyl-L-lysine <-> an [apo BCAA dehydrogenase E2 protein] N6-S-[2-methylpropanoyl]dihydrolipoyl-L-lysine + CoA | intracellular | 2.3.1.168 | MetaCyc_GIXO_4482_MONOMER | -
MNXR32040_i: (S)-3-methyl-2-oxopentanoate:NAD+ 2-oxidoreductase (CoA-methylbutanoylating) | CoA + (S)-3-methyl-2-oxovalerate + NAD(+) <-> NADH(2-) + CO(2) + 2-methylbutanoyl-CoA | intracellular | 1.2.1.-, 1.2.1.25 | MetaCyc_GIXO_4482_MONOMER | -